Pathway: Glyoxylate and dicarboxylate metabolism - Phaeobacter sp. LSS9
KEGG pathway phq00630
Organism: Phaeobacter sp. LSS9 (Prokaryotes > Bacteria > Alphaproteobacteria > Phaeobacter)
Genes are placed on KEGG's reference pathway by orthology. The organism may not use every step.
Class: Metabolism > Carbohydrate metabolism

Ethylmalonyl pathway (module M00373, complete in this genome)
(1) Acetyl-CoA => Acetoacetyl-CoA. 2 Acetyl-CoA <=> CoA + Acetoacetyl-CoA (R00238, EC 2.3.1.9). Catalysed by acetyl-CoA C-acetyltransferase: D1820_02045, D1820_14555, D1820_11375, D1820_14920, D1820_12145.
(2) Acetoacetyl-CoA => (R)-3-Hydroxybutanoyl-CoA. (R)-3-Hydroxybutanoyl-CoA + NADP+ <=> Acetoacetyl-CoA + NADPH + H+ (R01977, EC 1.1.1.36). Catalysed by acetoacetyl-CoA reductase: phbB (D1820_14550).
(3) (R)-3-Hydroxybutanoyl-CoA => Crotonoyl-CoA. (R)-3-Hydroxybutanoyl-CoA <=> Crotonoyl-CoA + H2O (R03027, EC 4.2.1.55). Catalysed by 3-hydroxybutyryl-CoA dehydratase: D1820_07385.
(4) Crotonoyl-CoA => (2S)-Ethylmalonyl-CoA. (2S)-Ethylmalonyl-CoA + NADP+ <=> Crotonoyl-CoA + CO2 + NADPH + H+ (R09291, EC 1.3.1.85). Catalysed by crotonyl-CoA carboxylase/reductase: ccrA (D1820_14795).
(5) (2S)-Ethylmalonyl-CoA <=> (2R)-Ethylmalonyl-CoA (R09979, EC 5.1.99.1). Catalysed by methylmalonyl-CoA/ethylmalonyl-CoA epimerase: mce (D1820_07135).
(6) (2R)-Ethylmalonyl-CoA <=> (2S)-Methylsuccinyl-CoA (R09292, EC 5.4.99.63). Catalysed by ethylmalonyl-CoA mutase: D1820_14780.
(7) (2S)-Methylsuccinyl-CoA => 2-Methylfumaryl-CoA. (2S)-Methylsuccinyl-CoA + Electron-transferring flavoprotein <=> 2-Methylfumaryl-CoA + Reduced electron-transferring flavoprotein (R09293, EC 1.3.8.12). Catalysed by (2S)-methylsuccinyl-CoA dehydrogenase: D1820_10540.
(8) 2-Methylfumaryl-CoA => L-erythro-3-Methylmalyl-CoA. L-erythro-3-Methylmalyl-CoA <=> 2-Methylfumaryl-CoA + H2O (R05076, EC 4.2.1.148). Catalysed by 2-methylfumaryl-CoA hydratase: D1820_14710.
(9) L-erythro-3-Methylmalyl-CoA => Propanoyl-CoA + Glyoxylate. Propanoyl-CoA + Glyoxylate <=> L-erythro-3-Methylmalyl-CoA (R00934, EC 4.1.3.24). Catalysed by malyl-CoA/(S)-citramalyl-CoA lyase: D1820_09925.
(10) Glyoxylate <=> L-Malyl-CoA. L-Malyl-CoA <=> Acetyl-CoA + Glyoxylate (R00473, EC 4.1.3.24). Catalysed by malyl-CoA/(S)-citramalyl-CoA lyase: D1820_09925.
(11) L-Malyl-CoA => (S)-Malate. L-Malyl-CoA + H2O <=> (S)-Malate + CoA (R10612, EC 3.1.2.30). Catalysed by (3S)-malyl-CoA thioesterase: D1820_14695.
(12) From the product of step 9: Propanoyl-CoA => (S)-Methylmalonyl-CoA. ATP + Propanoyl-CoA + HCO3- <=> ADP + Orthophosphate + (S)-Methylmalonyl-CoA (R01859, EC 6.4.1.3). Catalysed by propionyl-CoA carboxylase alpha subunit: D1820_06230; propionyl-CoA carboxylase beta subunit: D1820_06255.
(13) (S)-Methylmalonyl-CoA => (R)-Methylmalonyl-CoA. (R)-Methylmalonyl-CoA <=> (S)-Methylmalonyl-CoA (R02765, EC 5.1.99.1). Catalysed by methylmalonyl-CoA/ethylmalonyl-CoA epimerase: mce.
(14) (R)-Methylmalonyl-CoA <=> Succinyl-CoA (R00833, EC 5.4.99.2). Catalysed by methylmalonyl-CoA mutase: D1820_06210.

Methylaspartate cycle (module M00740, partly present)
(1) Oxaloacetate + Acetyl-CoA <=> Citrate. Citrate + CoA <=> Acetyl-CoA + H2O + Oxaloacetate (R00351, EC 2.3.3.1). Catalysed by citrate synthase: gltA (D1820_04455), D1820_09130.
(2) Citrate <=> cis-Aconitate. Citrate <=> cis-Aconitate + H2O (R01325, EC 4.2.1.3). Catalysed by aconitate hydratase: acnA (D1820_05015).
(3) cis-Aconitate <=> Isocitrate. Isocitrate <=> cis-Aconitate + H2O (R01900, EC 4.2.1.3). Catalysed by aconitate hydratase: acnA.
(4) Isocitrate => Oxalosuccinate. Isocitrate + NADP+ <=> Oxalosuccinate + NADPH + H+ (R01899, EC 1.1.1.42). Catalysed by isocitrate dehydrogenase: D1820_08880.
(5) Oxalosuccinate => 2-Oxoglutarate. Oxalosuccinate <=> 2-Oxoglutarate + CO2 (R00268, EC 1.1.1.42). Catalysed by isocitrate dehydrogenase: D1820_08880.
(6) 2-Oxoglutarate => L-Glutamate. L-Glutamate + NADP+ + H2O <=> 2-Oxoglutarate + Ammonia + NADPH + H+ (R00248, EC 1.4.1.3). Catalysed by glutamate dehydrogenase (NAD(P)+): D1820_00140.
(7) L-Glutamate => L-threo-3-Methylaspartate. Reaction R00262. No gene is listed for this step.
(8) L-threo-3-Methylaspartate => Mesaconate. Reaction R03696. No gene is listed for this step.
(9) Mesaconate => 2-Methylfumaryl-CoA. Reaction R10904. No gene is listed for this step.
(10) 2-Methylfumaryl-CoA => L-erythro-3-Methylmalyl-CoA. Reaction R05076 (D1820_14710), as in step 8 of module M00373.
(11) L-erythro-3-Methylmalyl-CoA => Glyoxylate. Reaction R00934 (D1820_09925), as in step 9 of module M00373.
(12) Glyoxylate + Acetyl-CoA <=> L-Malyl-CoA. Reaction R00473 (D1820_09925), as in step 10 of module M00373.
(13) L-Malyl-CoA => (S)-Malate. Reaction R10612 (D1820_14695), as in step 11 of module M00373.
(14) (S)-Malate <=> Oxaloacetate. (S)-Malate + NAD+ <=> Oxaloacetate + NADH + H+ (R00342, EC 1.1.1.37). Catalysed by malate dehydrogenase: mdh (D1820_14680).

Further reactions
2-Phosphoglycolate => Glycolate. 2-Phosphoglycolate + H2O <=> Glycolate + Orthophosphate (R01334, EC 3.1.3.18). Catalysed by phosphoglycolate phosphatase: D1820_00055, D1820_00885, D1820_10130.
Glycolate + Oxygen <=> Glyoxylate + Hydrogen peroxide (R00475, EC 1.1.3.15). Catalysed by glycolate dehydrogenase FAD-linked subunit: D1820_09545; glycolate dehydrogenase FAD-binding subunit: D1820_09540; glycolate dehydrogenase iron-sulfur subunit: D1820_09535.
Glyoxylate + L-Glutamate => 2-Oxoglutarate + Glycine. Glycine + 2-Oxoglutarate <=> Glyoxylate + L-Glutamate (R00372, EC 2.6.1.44). Catalysed by alanine-glyoxylate transaminase / serine-glyoxylate transaminase / serine-pyruvate transaminase: D1820_06865.
Glyoxylate => Glycine. L-Alanine + Glyoxylate <=> Pyruvate + Glycine (R00369, EC 2.6.1.44). Catalysed by alanine-glyoxylate transaminase / serine-glyoxylate transaminase / serine-pyruvate transaminase: D1820_06865.
Glycine => L-Serine. 5,10-Methylenetetrahydrofolate + Glycine + H2O <=> Tetrahydrofolate + L-Serine (R00945, EC 2.1.2.1). Catalysed by glycine hydroxymethyltransferase: D1820_01965, D1820_07180.
L-Serine + Glyoxylate <=> Hydroxypyruvate + Glycine (R00588, EC 2.6.1.45). Catalysed by alanine-glyoxylate transaminase / serine-glyoxylate transaminase / serine-pyruvate transaminase: D1820_06865.
Hydroxypyruvate => D-Glycerate. D-Glycerate + NAD+ <=> Hydroxypyruvate + NADH + H+ (R01388, EC 1.1.1.26, 1.1.1.81). Catalysed by glyoxylate reductase: D1820_08840; glyoxylate/hydroxypyruvate reductase: D1820_07990.
Hydroxypyruvate => D-Glycerate. D-Glycerate + NADP+ <=> Hydroxypyruvate + NADPH + H+ (R01392, EC 1.1.1.79, 1.1.1.81). Catalysed by glyoxylate/hydroxypyruvate reductase: D1820_07990.
Glycine => Ammonia. Glycine + Tetrahydrofolate + NAD+ <=> 5,10-Methylenetetrahydrofolate + Ammonia + CO2 + NADH + H+ (R01221, EC 1.4.1.27). Catalysed by glycine cleavage system P protein (glycine dehydrogenase): gcvP (D1820_18760), gcvP (D1820_15900); dihydrolipoyl dehydrogenase: lpdA (D1820_04650), lpdA (D1820_14630), lpdA (D1820_18735); glycine cleavage system T protein (aminomethyltransferase): gcvT (D1820_18750); glycine cleavage system H protein: gcvH (D1820_18755), gcvH (D1820_15895).
(S)-Malate <=> Glyoxylate. (S)-Malate + CoA <=> Acetyl-CoA + H2O + Glyoxylate (R00472, EC 2.3.3.9). Catalysed by malate synthase: D1820_00715.
Formate <=> CO2. Formate + NAD+ <=> H+ + CO2 + NADH (R00519, EC 1.17.1.9). Catalysed by formate dehydrogenase major subunit: D1820_08530, D1820_07595; formate dehydrogenase iron-sulfur subunit: D1820_08525; formate dehydrogenase subunit gamma: D1820_08520; formate dehydrogenase beta subunit: D1820_07600.
Glycolate <=> Glyoxylate. Glycolate + NADP+ <=> Glyoxylate + NADPH + H+ (R00465, EC 1.1.1.79). Catalysed by glyoxylate/hydroxypyruvate reductase: D1820_07990.
Glycolate => Glyoxylate. Glycolate + Acceptor <=> Glyoxylate + Reduced acceptor (R00476, EC 1.1.99.14). Catalysed by glycolate dehydrogenase FAD-linked subunit: D1820_09545; glycolate dehydrogenase FAD-binding subunit: D1820_09540; glycolate dehydrogenase iron-sulfur subunit: D1820_09535.
Glycolate <=> Glyoxylate. Glycolate + NAD+ <=> Glyoxylate + NADH + H+ (R00717, EC 1.1.1.26). Catalysed by glyoxylate reductase: D1820_08840.
L-Glutamate => L-Glutamine. ATP + L-Glutamate + Ammonia <=> ADP + Orthophosphate + L-Glutamine (R00253, EC 6.3.1.2). Catalysed by glutamine synthetase: glnA (D1820_04960), D1820_01515, D1820_01525, D1820_15885, D1820_08305.
D-Glycerate => 2-Phospho-D-glycerate. D-Glycerate + ATP <=> 2-Phospho-D-glycerate + ADP (R08572, EC 2.7.1.165). Catalysed by glycerate 2-kinase: D1820_13840.
Acetate => Acetyl-CoA. ATP + Acetate + CoA <=> AMP + Diphosphate + Acetyl-CoA (R00235, EC 6.2.1.1). Catalysed by acetyl-CoA synthetase: D1820_00910, acs (D1820_02505).
4-Hydroxy-2-oxoglutarate <=> Pyruvate + Glyoxylate (R00470, EC 4.1.3.42). Catalysed by 2-dehydro-3-deoxyphosphogluconate aldolase / (4S)-4-hydroxy-2-oxoglutarate aldolase: eda (D1820_08705).
N-Formylderivatives => Formate. N-Formyl-L-glutamate + H2O <=> Formate + L-Glutamate (R00525, EC 3.5.1.68). Catalysed by N-formylglutamate deformylase: hutG (D1820_13145).
N-Formylderivatives => Formate. L-Formylkynurenine + H2O <=> Formate + L-Kynurenine (R01959, EC 3.5.1.9). Catalysed by arylformamidase: D1820_09505.

Modules complete in this genome
Ethylmalonyl pathway (M00373)
Propanoyl-CoA metabolism, propanoyl-CoA => succinyl-CoA (M00741)
Glycine cleavage system (M00621)
